34062.31 (emmamglass/PATHGENN): D-Glutamine and D-glutamate metabolism
Organism: Faucicola osloensis
3 reactions and 4 genes.
The model file names no subsystems; reactions are grouped by the subsystem or pathway that their identifiers have in BiGG, VMH, KEGG or MetaCyc, so a group may be only a fragment of its pathway.
Identifiers like mos:AXE82_08525 are KEGG genes, often of other species, which seem to stand in for this genome's matching genes.

reaction | equation | compartment | EC | gene rule | PMID
UDP-N-acetylmuramate:L-alanine ligase (ADP-forming) | UDP-MurNAc + ATP + L-Alanine => UDP-N-acetylmuramoyl-L-alanine + ADP + Phosphate + H+ | cytosol | 6.3.2.8 | mos:AXE82_08525 or mcg:GL4_0392 | -
UDP-N-acetylmuramoyl-L-alanine:D-glutamate ligase(ADP-forming) | UDP-N-acetylmuramoyl-L-alanine + ATP + D-Glutamate => UDP-N-acetylmuramoyl-L-alanyl-D-glutamate + ADP + Phosphate + H+ | cytosol | 6.3.2.9 | mos:AXE82_06990 | -
Glutamate Racemase | L-Glutamate <=> D-Glutamate | cytosol | 5.1.1.3 | mos:AXE82_06745 | -

Genes: mos:AXE82_08525, mcg:GL4_0392, mos:AXE82_06745, mos:AXE82_06990